Cardiolipin Biosynthesis CL(14:0/14:0/20:0/20:5(5Z,8Z,11Z,14Z,17Z)) (SMP0082778, PW083796)

Organism: Caenorhabditis elegans
Category: Metabolic

Summary
Cardiolipin (CL) is an important component of the inner mitochondrial membrane where it constitutes about 20% of the total lipid composition. It is essential for the optimal function of numerous enzymes that are involved in mitochondrial energy metabolism (Wikipedia). Cardiolipin biosynthesis occurs mainly in the mitochondria, but there also exists an alternative synthesis route for CDP-diacylglycerol that takes place in the endoplasmic reticulum. This second route may supplement this pathway. All membrane-localized enzymes are coloured dark green in the image. First, dihydroxyacetone phosphate (or glycerone phosphate) from glycolysis is used by the cytosolic enzyme glycerol-3-phosphate dehydrogenase [NAD(+)] to synthesize sn-glycerol 3-phosphate. Second, the mitochondrial outer membrane enzyme glycerol-3-phosphate acyltransferase esterifies an acyl-group to the sn-1 position of sn-glycerol 3-phosphate to form 1-acyl-sn-glycerol 3-phosphate (lysophosphatidic acid or LPA). Third, the enzyme 1-acyl-sn-glycerol-3-phosphate acyltransferase converts LPA into phosphatidic acid (PA or 1,2-diacyl-sn-glycerol 3-phosphate) by esterifying an acyl-group to the sn-2 position of the glycerol backbone. PA is then transferred to the inner mitochondrial membrane to continue cardiolipin synthesis. Fourth, magnesium-dependent phosphatidate cytidylyltransferase catalyzes the conversion of PA into CDP-diacylglycerol. Fifth, CDP-diacylglycerol--glycerol-3-phosphate 3-phosphatidyltransferase synthesizes phosphatidylglycerophosphate (PGP). Sixth, phosphatidylglycerophosphatase and protein-tyrosine phosphatase dephosphorylates PGP to form phosphatidylglycerol (PG). Last, cardiolipin synthase catalyzes the synthesis of cardiolipin by transferring a phosphatidyl group from a second CDP-diacylglycerol to PG.

Reactions and transport
1. NADH + Dihydroxyacetone phosphate + Hydrogen Ion => NAD + Glycerol 3-phosphate; catalyst: Glycerol-3-phosphate dehydrogenase [NAD(+)], cytoplasmic (gpdh-2)
2. Tetradecanoyl-CoA + Glycerol 3-phosphate => Coenzyme A + LPA(14:0/0:0); catalyst: Probable glycerol-3-phosphate acyltransferase, mitochondrial (acl-6)
3. LPA(14:0/0:0) + Tetradecanoyl-CoA => Coenzyme A + PA(14:0/14:0); catalyst: Putative 1-acyl-sn-glycerol-3-phosphate acyltransferase acl-1 (acl-1)
4. Transport: PA(14:0/14:0) [Mitochondrial Outer Membrane] => PA(14:0/14:0) [Mitochondrial Inner Membrane]
5. PA(14:0/14:0) + Cytidine triphosphate => CDP-DG(14:0/14:0) + Pyrophosphate; catalyst: Phosphatidate cytidylyltransferase (cdgs-1); EC 2.7.7.41
6. CDP-DG(14:0/14:0) + Glycerol 3-phosphate => Cytidine monophosphate + PGP(14:0/14:0); catalyst: CDP-diacylglycerol--glycerol-3-phosphate 3-phosphatidyltransferase (pgs-1); EC 2.7.8.5
7. Water + PGP(14:0/14:0) => PG(14:0/14:0) + Phosphate; catalyst: Uncharacterized protein (F13D11.3)
8. CDP-DG(20:0/20:5(5Z,8Z,11Z,14Z,17Z)) + PG(14:0/14:0) => Cytidine monophosphate + CL(14:0/14:0/20:0/20:5(5Z,8Z,11Z,14Z,17Z)); catalyst: Probable cardiolipin synthase (CMP-forming) (crls-1)

Linked pathways
Glycolysis via Dihydroxyacetone phosphate

Proteins
Probable glycerol-3-phosphate dehydrogenase 2 (gpdh-2, P34517); Probable cardiolipin synthase (CMP-forming) (crls-1, O01916); Uncharacterized protein (F13D11.3, Q19388); CDP-diacylglycerol--glycerol-3-phosphate 3-phosphatidyltransferase (pgs-1, Q9BL79); Phosphatidate cytidylyltransferase (cdgs-1, P53439); Putative 1-acyl-sn-glycerol-3-phosphate acyltransferase acl-1 (acl-1, Q93841); Probable glycerol-3-phosphate acyltransferase, mitochondrial (acl-6, Q22949)

Metabolites
CDP-DG(14:0/14:0); CDP-DG(20:0/20:5(5Z,8Z,11Z,14Z,17Z)); CL(14:0/14:0/20:0/20:5(5Z,8Z,11Z,14Z,17Z)); Coenzyme A; Cytidine monophosphate; Cytidine triphosphate; Dihydroxyacetone phosphate; Glycerol 3-phosphate; Hydrogen Ion; LPA(14:0/0:0); NAD; NADH; PA(14:0/14:0); PG(14:0/14:0); PGP(14:0/14:0); Phosphate; Pyrophosphate; Tetradecanoyl-CoA; Water